One subsystem of EMBL GEMs Anaerostipes caccae DSM 14662, a genome-scale metabolic model of Anaerostipes caccae DSM 14662: 6 reactions and 5 genes.
The model file names no subsystems; reactions are grouped by the subsystem or pathway that their identifiers have in BiGG, VMH, KEGG or MetaCyc, so a group may be only a fragment of its pathway.

1. Allantoinase, EC 3.5.2.5
   Allantoin + H2O → Allantoate + H+  (cytosol)
   Genes: hydA

2. Carbamate kinase, EC 2.7.2.2
   ATP + CO2 + Ammonium ⇌ ADP + Carbamoyl phosphate + 2 H+  (cytosol)
   Genes: WP_006569042.1

3. Nitric oxide reductase (rubredoxin)
   2 H+ + 2 Nitric oxide + 2 Rubredoxin reduced → H2O + Nitrous oxide + 2 Rubredoxin oxidized  (cytosol)
   Genes: (LCQ53_RS15430 and LCQ53_RS05780) or (LCQ53_RS15430 and rd)

4. Nitrite Reductase (Ubiquinole-8, periplasm)
   3 Ubiquinol-8 [cytosol] + 2 H+ [periplasm] + Nitrite [periplasm] → 3 Ubiquinone-8 [cytosol] + 2 H2O [periplasm] + Ammonium [periplasm]

5. Nitrite Reductase (Menaquinole-8, periplasm)
   3 Menaquinol 8 [cytosol] + 2 H+ [periplasm] + Nitrite [periplasm] → 3 Menaquinone 8 [cytosol] + 2 H2O [periplasm] + Ammonium [periplasm]

6. Ureidoglycolate hydrolase, EC 3.5.3.19
   2 H+ + H2O + (-)-Ureidoglycolate → CO2 + Glyoxylate + 2 Ammonium  (cytosol)

Genes: hydA, WP_006569042.1, LCQ53_RS15430, LCQ53_RS05780, rd

Subsystem: Nitrogen metabolism